Pathway: 2-Oxocarboxylic acid metabolism - Fructobacillus americanaquae
KEGG pathway fru01210
Organism: Fructobacillus americanaquae (Prokaryotes > Bacteria > Bacilli > Fructobacillus)
Projected from a reference pathway through KEGG orthologs, so not all of it need apply to this organism.
Class: Pathway map

2-Oxocarboxylic acids, also called 2-oxo acids and alpha-keto acids, are the most elementary set of metabolites that includes pyruvate (2-oxopropanoate), 2-oxobutanoate, oxaloacetate (2-oxosuccinate) and 2-oxoglutarate. This diagram illustrates the architecture of chain extension and modification reaction modules for 2-oxocarboxylic acids. The chain extension module RM001 is a tricarboxylic pathway where acetyl-CoA derived carbon is used to extend the chain length by one. The chain modification modules RM002 (including RM032) and RM033, together with a reductive amination step (RC00006 or RC00036), generate basic and branched-chain amino acids, respectively. The modification module RM030 is used in the biosynthesis of glucosinolates, a class of plant secondary metabolites, for conversion to oxime followed by addition of thio-glucose moiety. Furthermore, the chain extension from 2-oxoadipate to 2-oxosuberate is followed by coenzyme B biosynthesis in methonogenic archaea.

## Ornithine biosynthesis, glutamate => ornithine (module M00028, complete in this genome)
1) L-Glutamate => N-Acetyl-L-glutamate. Acetyl-CoA + L-Glutamate <=> CoA + N-Acetyl-L-glutamate (R00259, EC 2.3.1.1). Catalysed by glutamate N-acetyltransferase / amino-acid N-acetyltransferase: argJ (M3M36_02845).
2) N-Acetyl-L-glutamate => N-Acetyl-L-glutamate 5-phosphate. ATP + N-Acetyl-L-glutamate <=> ADP + N-Acetyl-L-glutamate 5-phosphate (R02649, EC 2.7.2.8). Catalysed by acetylglutamate kinase: M3M36_02850.
3) N-Acetyl-L-glutamate 5-phosphate => N-Acetyl-L-glutamate 5-semialdehyde. N-Acetyl-L-glutamate 5-semialdehyde + Orthophosphate + NADP+ <=> N-Acetyl-L-glutamate 5-phosphate + NADPH + H+ (R03443, EC 1.2.1.38). Catalysed by N-acetyl-gamma-glutamyl-phosphate reductase: argC (M3M36_02840).
4) N-Acetyl-L-glutamate 5-semialdehyde => N-Acetylornithine. N-Acetylornithine + 2-Oxoglutarate <=> N-Acetyl-L-glutamate 5-semialdehyde + L-Glutamate (R02283, EC 2.6.1.11). Catalysed by acetylornithine/N-succinyldiaminopimelate aminotransferase: M3M36_02860.
5) N-Acetylornithine => L-Ornithine. N-Acetylornithine + L-Glutamate <=> L-Ornithine + N-Acetyl-L-glutamate (R02282, EC 2.3.1.35). Catalysed by glutamate N-acetyltransferase / amino-acid N-acetyltransferase: argJ.

## Further reactions
  Pyruvate => (S)-2-Acetolactate. (S)-2-Acetolactate + CO2 <=> 2 Pyruvate (R00226, EC 2.2.1.6). Catalysed by acetolactate synthase I/II/III large subunit: alsS (M3M36_00880).
  3-Methyl-2-oxobutanoic acid <=> L-Valine. L-Valine + 2-Oxoglutarate <=> 3-Methyl-2-oxobutanoic acid + L-Glutamate (R01214, EC 2.6.1.42). Catalysed by branched-chain amino acid aminotransferase: M3M36_06465.
  2-Oxobutanoate => (S)-2-Aceto-2-hydroxybutanoate. Pyruvate + 2-Oxobutanoate <=> (S)-2-Aceto-2-hydroxybutanoate + CO2 (R08648, EC 2.2.1.6). Catalysed by acetolactate synthase I/II/III large subunit: alsS.
  (S)-3-Methyl-2-oxopentanoic acid <=> L-Isoleucine. L-Isoleucine + 2-Oxoglutarate <=> (S)-3-Methyl-2-oxopentanoic acid + L-Glutamate (R02199, EC 2.6.1.42). Catalysed by branched-chain amino acid aminotransferase: M3M36_06465.
  L-Aspartate => 4-Phospho-L-aspartate. ATP + L-Aspartate <=> ADP + 4-Phospho-L-aspartate (R00480, EC 2.7.2.4). Catalysed by aspartate kinase: M3M36_00175.
  4-Phospho-L-aspartate => L-Aspartate 4-semialdehyde. L-Aspartate 4-semialdehyde + Orthophosphate + NADP+ <=> 4-Phospho-L-aspartate + NADPH + H+ (R02291, EC 1.2.1.11). Catalysed by aspartate-semialdehyde dehydrogenase: M3M36_00195.
  (S)-2-Acetolactate => (R)-Acetoin. (S)-2-Acetolactate <=> (R)-Acetoin + CO2 (R02948, EC 4.1.1.5). Catalysed by acetolactate decarboxylase: budA (M3M36_02025).
  2-Oxobutanoate <=> (S)-2-Aminobutanoate. (S)-2-Aminobutanoate + 2-Oxoglutarate <=> 2-Oxobutanoate + L-Glutamate (R10991, EC 2.6.1.42). Catalysed by branched-chain amino acid aminotransferase: M3M36_06465.
  4-Methyl-2-oxopentanoate <=> L-Leucine. L-Leucine + 2-Oxoglutarate <=> 4-Methyl-2-oxopentanoate + L-Glutamate (R01090, EC 2.6.1.42). Catalysed by branched-chain amino acid aminotransferase: M3M36_06465.
  Links 2-Oxo-5-methylthiopentanoic acid and Homomethionine. 2-Oxo-5-methylthiopentanoic acid + L-Amino acid <=> Homomethionine + 2-Oxo acid (R08622, EC 2.6.1.-). Catalysed by branched-chain amino acid aminotransferase: M3M36_06465.
  Links 2-Oxo-6-methylthiohexanoic acid and Dihomomethionine. 2-Oxo-6-methylthiohexanoic acid + L-Amino acid <=> Dihomomethionine + 2-Oxo acid (R08626, EC 2.6.1.-). Catalysed by branched-chain amino acid aminotransferase: M3M36_06465.

## Modules complete in this genome
  Ornithine biosynthesis, glutamate => ornithine (M00028)
